# Fatty acid degradation - Marinobacter sp. NP-4(2019)
KEGG pathway manp00071
Organism: Marinobacter sp. NP-4(2019) (Prokaryotes > Bacteria > other Gammaproteobacteria > Marinobacter)
Projected from a reference pathway through KEGG orthologs, so not all of it need apply to this organism.
Class: Metabolism > Lipid metabolism

beta-Oxidation (module M00087, complete in this genome):
(1) Palmitoyl-CoA => trans-Hexadec-2-enoyl-CoA. Palmitoyl-CoA + FAD <=> trans-Hexadec-2-enoyl-CoA + FADH2 (R01279, EC 1.3.8.7, 1.3.8.8, 1.3.99.-). Catalysed by acyl-CoA dehydrogenase: EHN06_00110, EHN06_01450, EHN06_02590, EHN06_02690, EHN06_05970, EHN06_13370, EHN06_17680; long-chain-acyl-CoA dehydrogenase: EHN06_02500, EHN06_05175, EHN06_06870; acyl-CoA dehydrogenase: EHN06_18610, EHN06_19600.
(2) trans-Hexadec-2-enoyl-CoA <=> (S)-3-Hydroxyhexadecanoyl-CoA. (S)-3-Hydroxyhexadecanoyl-CoA <=> trans-Hexadec-2-enoyl-CoA + H2O (R04738, EC 4.2.1.17). Catalysed by enoyl-CoA hydratase: EHN06_20175; 3-hydroxyacyl-CoA dehydrogenase / enoyl-CoA hydratase / 3-hydroxybutyryl-CoA epimerase: EHN06_07805; 3-hydroxyacyl-CoA dehydrogenase / enoyl-CoA hydratase / 3-hydroxybutyryl-CoA epimerase / enoyl-CoA isomerase: fadB (EHN06_09345).
(3) (S)-3-Hydroxyhexadecanoyl-CoA <=> 3-Oxopalmitoyl-CoA. (S)-3-Hydroxyhexadecanoyl-CoA + NAD+ <=> 3-Oxopalmitoyl-CoA + NADH + H+ (R04737, EC 1.1.1.35). Catalysed by 3-hydroxyacyl-CoA dehydrogenase / enoyl-CoA hydratase / 3-hydroxybutyryl-CoA epimerase: EHN06_07805; 3-hydroxyacyl-CoA dehydrogenase / enoyl-CoA hydratase / 3-hydroxybutyryl-CoA epimerase / enoyl-CoA isomerase: fadB; 3-hydroxyacyl-CoA dehydrogenase: EHN06_01555, EHN06_19040, EHN06_19710.
(4) 3-Oxopalmitoyl-CoA <=> Tetradecanoyl-CoA + Acetyl-CoA. Tetradecanoyl-CoA + Acetyl-CoA <=> CoA + 3-Oxopalmitoyl-CoA (R03991, EC 2.3.1.16). Catalysed by acetyl-CoA acyltransferase: fadA (EHN06_09350).
(5) Tetradecanoyl-CoA => trans-Tetradec-2-enoyl-CoA. Tetradecanoyl-CoA + FAD <=> trans-Tetradec-2-enoyl-CoA + FADH2 (R03990, EC 1.3.8.7, 1.3.8.8, 1.3.99.-). Catalysed by acyl-CoA dehydrogenase: EHN06_00110, EHN06_01450, EHN06_02590, EHN06_02690, EHN06_05970, EHN06_13370, EHN06_17680; long-chain-acyl-CoA dehydrogenase: EHN06_02500, EHN06_05175, EHN06_06870; acyl-CoA dehydrogenase: EHN06_18610, EHN06_19600.
(6) trans-Tetradec-2-enoyl-CoA <=> (S)-3-Hydroxytetradecanoyl-CoA. (S)-3-Hydroxytetradecanoyl-CoA <=> trans-Tetradec-2-enoyl-CoA + H2O (R04740, EC 4.2.1.17). Catalysed by enoyl-CoA hydratase: EHN06_20175; 3-hydroxyacyl-CoA dehydrogenase / enoyl-CoA hydratase / 3-hydroxybutyryl-CoA epimerase: EHN06_07805; 3-hydroxyacyl-CoA dehydrogenase / enoyl-CoA hydratase / 3-hydroxybutyryl-CoA epimerase / enoyl-CoA isomerase: fadB.
(7) (S)-3-Hydroxytetradecanoyl-CoA <=> 3-Oxotetradecanoyl-CoA. (S)-3-Hydroxytetradecanoyl-CoA + NAD+ <=> 3-Oxotetradecanoyl-CoA + NADH (R04739, EC 1.1.1.35). Catalysed by 3-hydroxyacyl-CoA dehydrogenase / enoyl-CoA hydratase / 3-hydroxybutyryl-CoA epimerase: EHN06_07805; 3-hydroxyacyl-CoA dehydrogenase / enoyl-CoA hydratase / 3-hydroxybutyryl-CoA epimerase / enoyl-CoA isomerase: fadB; 3-hydroxyacyl-CoA dehydrogenase: EHN06_01555, EHN06_19040, EHN06_19710.
(8) 3-Oxotetradecanoyl-CoA <=> Lauroyl-CoA + Acetyl-CoA. Lauroyl-CoA + Acetyl-CoA <=> CoA + 3-Oxotetradecanoyl-CoA (R03858, EC 2.3.1.16). Catalysed by acetyl-CoA acyltransferase: fadA.
(9) Lauroyl-CoA => 2-trans-Dodecenoyl-CoA. Lauroyl-CoA + FAD <=> 2-trans-Dodecenoyl-CoA + FADH2 (R03857, EC 1.3.8.7, 1.3.8.8, 1.3.99.-). Catalysed by acyl-CoA dehydrogenase: EHN06_00110, EHN06_01450, EHN06_02590, EHN06_02690, EHN06_05970, EHN06_13370, EHN06_17680; long-chain-acyl-CoA dehydrogenase: EHN06_02500, EHN06_05175, EHN06_06870; acyl-CoA dehydrogenase: EHN06_18610, EHN06_19600.
(10) 2-trans-Dodecenoyl-CoA <=> (S)-3-Hydroxydodecanoyl-CoA. (S)-3-Hydroxydodecanoyl-CoA <=> 2-trans-Dodecenoyl-CoA + H2O (R04170, EC 4.2.1.17). Catalysed by enoyl-CoA hydratase: EHN06_20175; 3-hydroxyacyl-CoA dehydrogenase / enoyl-CoA hydratase / 3-hydroxybutyryl-CoA epimerase: EHN06_07805; 3-hydroxyacyl-CoA dehydrogenase / enoyl-CoA hydratase / 3-hydroxybutyryl-CoA epimerase / enoyl-CoA isomerase: fadB.
(11) (S)-3-Hydroxydodecanoyl-CoA <=> 3-Oxododecanoyl-CoA. (S)-3-Hydroxydodecanoyl-CoA + NAD+ <=> 3-Oxododecanoyl-CoA + NADH + H+ (R04741, EC 1.1.1.35). Catalysed by 3-hydroxyacyl-CoA dehydrogenase / enoyl-CoA hydratase / 3-hydroxybutyryl-CoA epimerase: EHN06_07805; 3-hydroxyacyl-CoA dehydrogenase / enoyl-CoA hydratase / 3-hydroxybutyryl-CoA epimerase / enoyl-CoA isomerase: fadB; 3-hydroxyacyl-CoA dehydrogenase: EHN06_01555, EHN06_19040, EHN06_19710.
(12) 3-Oxododecanoyl-CoA <=> Decanoyl-CoA + Acetyl-CoA. Decanoyl-CoA + Acetyl-CoA <=> CoA + 3-Oxododecanoyl-CoA (R04742, EC 2.3.1.16). Catalysed by acetyl-CoA acyltransferase: fadA.
(13) Decanoyl-CoA => trans-Dec-2-enoyl-CoA. Decanoyl-CoA + FAD <=> trans-Dec-2-enoyl-CoA + FADH2 (R04754, EC 1.3.8.7, 1.3.8.8, 1.3.99.-). Catalysed by acyl-CoA dehydrogenase: EHN06_00110, EHN06_01450, EHN06_02590, EHN06_02690, EHN06_05970, EHN06_13370, EHN06_17680; long-chain-acyl-CoA dehydrogenase: EHN06_02500, EHN06_05175, EHN06_06870; acyl-CoA dehydrogenase: EHN06_18610, EHN06_19600.
(14) trans-Dec-2-enoyl-CoA <=> (S)-Hydroxydecanoyl-CoA. (S)-Hydroxydecanoyl-CoA <=> trans-Dec-2-enoyl-CoA + H2O (R04744, EC 4.2.1.17). Catalysed by enoyl-CoA hydratase: EHN06_20175; 3-hydroxyacyl-CoA dehydrogenase / enoyl-CoA hydratase / 3-hydroxybutyryl-CoA epimerase: EHN06_07805; 3-hydroxyacyl-CoA dehydrogenase / enoyl-CoA hydratase / 3-hydroxybutyryl-CoA epimerase / enoyl-CoA isomerase: fadB.
(15) (S)-Hydroxydecanoyl-CoA <=> 3-Oxodecanoyl-CoA. (S)-Hydroxydecanoyl-CoA + NAD+ <=> 3-Oxodecanoyl-CoA + NADH + H+ (R04743, EC 1.1.1.35). Catalysed by 3-hydroxyacyl-CoA dehydrogenase: EHN06_01555, EHN06_19040, EHN06_19710.
(16) 3-Oxodecanoyl-CoA <=> Octanoyl-CoA + Acetyl-CoA. Octanoyl-CoA + Acetyl-CoA <=> CoA + 3-Oxodecanoyl-CoA (R03778, EC 2.3.1.16). Catalysed by acetyl-CoA acyltransferase: fadA.
(17) Octanoyl-CoA => trans-Oct-2-enoyl-CoA. Octanoyl-CoA + FAD <=> trans-Oct-2-enoyl-CoA + FADH2 (R03777, EC 1.3.8.7, 1.3.8.8, 1.3.99.-). Catalysed by acyl-CoA dehydrogenase: EHN06_00110, EHN06_01450, EHN06_02590, EHN06_02690, EHN06_05970, EHN06_13370, EHN06_17680; long-chain-acyl-CoA dehydrogenase: EHN06_02500, EHN06_05175, EHN06_06870; acyl-CoA dehydrogenase: EHN06_18610, EHN06_19600.
(18) trans-Oct-2-enoyl-CoA <=> (S)-3-Hydroxyoctanoyl-CoA. (S)-3-Hydroxyoctanoyl-CoA <=> trans-Oct-2-enoyl-CoA + H2O (R04746, EC 4.2.1.17). Catalysed by enoyl-CoA hydratase: EHN06_20175; 3-hydroxyacyl-CoA dehydrogenase / enoyl-CoA hydratase / 3-hydroxybutyryl-CoA epimerase: EHN06_07805; 3-hydroxyacyl-CoA dehydrogenase / enoyl-CoA hydratase / 3-hydroxybutyryl-CoA epimerase / enoyl-CoA isomerase: fadB.
(19) (S)-3-Hydroxyoctanoyl-CoA <=> 3-Oxooctanoyl-CoA. (S)-3-Hydroxyoctanoyl-CoA + NAD+ <=> 3-Oxooctanoyl-CoA + NADH + H+ (R04745, EC 1.1.1.35). Catalysed by 3-hydroxyacyl-CoA dehydrogenase / enoyl-CoA hydratase / 3-hydroxybutyryl-CoA epimerase: EHN06_07805; 3-hydroxyacyl-CoA dehydrogenase / enoyl-CoA hydratase / 3-hydroxybutyryl-CoA epimerase / enoyl-CoA isomerase: fadB; 3-hydroxyacyl-CoA dehydrogenase: EHN06_01555, EHN06_19040, EHN06_19710.
(20) 3-Oxooctanoyl-CoA <=> Hexanoyl-CoA + Acetyl-CoA. Hexanoyl-CoA + Acetyl-CoA <=> CoA + 3-Oxooctanoyl-CoA (R04747, EC 2.3.1.16). Catalysed by acetyl-CoA acyltransferase: fadA.
(21) Hexanoyl-CoA => trans-Hex-2-enoyl-CoA. Hexanoyl-CoA + FAD <=> trans-Hex-2-enoyl-CoA + FADH2 (R04751, EC 1.3.8.7, 1.3.8.8, 1.3.99.-). Catalysed by acyl-CoA dehydrogenase: EHN06_00110, EHN06_01450, EHN06_02590, EHN06_02690, EHN06_05970, EHN06_13370, EHN06_17680; long-chain-acyl-CoA dehydrogenase: EHN06_02500, EHN06_05175, EHN06_06870; acyl-CoA dehydrogenase: EHN06_18610, EHN06_19600.
(22) trans-Hex-2-enoyl-CoA <=> (S)-Hydroxyhexanoyl-CoA. (S)-Hydroxyhexanoyl-CoA <=> trans-Hex-2-enoyl-CoA + H2O (R04749, EC 4.2.1.17). Catalysed by enoyl-CoA hydratase: EHN06_20175; 3-hydroxyacyl-CoA dehydrogenase / enoyl-CoA hydratase / 3-hydroxybutyryl-CoA epimerase: EHN06_07805; 3-hydroxyacyl-CoA dehydrogenase / enoyl-CoA hydratase / 3-hydroxybutyryl-CoA epimerase / enoyl-CoA isomerase: fadB.
(23) (S)-Hydroxyhexanoyl-CoA <=> 3-Oxohexanoyl-CoA. (S)-Hydroxyhexanoyl-CoA + NAD+ <=> 3-Oxohexanoyl-CoA + NADH + H+ (R04748, EC 1.1.1.35). Catalysed by 3-hydroxyacyl-CoA dehydrogenase / enoyl-CoA hydratase / 3-hydroxybutyryl-CoA epimerase: EHN06_07805; 3-hydroxyacyl-CoA dehydrogenase / enoyl-CoA hydratase / 3-hydroxybutyryl-CoA epimerase / enoyl-CoA isomerase: fadB; 3-hydroxyacyl-CoA dehydrogenase: EHN06_01555, EHN06_19040, EHN06_19710.
(24) 3-Oxohexanoyl-CoA <=> Butanoyl-CoA + Acetyl-CoA. Acetyl-CoA + Butanoyl-CoA <=> CoA + 3-Oxohexanoyl-CoA (R01177, EC 2.3.1.16, 2.3.1.9). Catalysed by acetyl-CoA C-acetyltransferase: EHN06_01560, EHN06_02510, EHN06_06875, EHN06_07810, EHN06_13410, EHN06_14020, EHN06_16760, EHN06_19035, EHN06_19715; acetyl-CoA acyltransferase: fadA.
(25) Butanoyl-CoA => Crotonoyl-CoA. Butanoyl-CoA + FAD <=> FADH2 + Crotonoyl-CoA (R01175, EC 1.3.8.7, 1.3.99.-). Catalysed by acyl-CoA dehydrogenase: EHN06_00110, EHN06_01450, EHN06_02590, EHN06_02690, EHN06_05970, EHN06_13370, EHN06_17680; acyl-CoA dehydrogenase: EHN06_18610, EHN06_19600.
(26) Crotonoyl-CoA <=> (S)-3-Hydroxybutanoyl-CoA. (S)-3-Hydroxybutanoyl-CoA <=> Crotonoyl-CoA + H2O (R03026, EC 4.2.1.17). Catalysed by enoyl-CoA hydratase: EHN06_20175; 3-hydroxyacyl-CoA dehydrogenase / enoyl-CoA hydratase / 3-hydroxybutyryl-CoA epimerase: EHN06_07805; 3-hydroxyacyl-CoA dehydrogenase / enoyl-CoA hydratase / 3-hydroxybutyryl-CoA epimerase / enoyl-CoA isomerase: fadB.
(27) (S)-3-Hydroxybutanoyl-CoA <=> Acetoacetyl-CoA. (S)-3-Hydroxybutanoyl-CoA + NAD+ <=> Acetoacetyl-CoA + NADH + H+ (R01975, EC 1.1.1.35). Catalysed by 3-hydroxyacyl-CoA dehydrogenase / enoyl-CoA hydratase / 3-hydroxybutyryl-CoA epimerase: EHN06_07805; 3-hydroxyacyl-CoA dehydrogenase / enoyl-CoA hydratase / 3-hydroxybutyryl-CoA epimerase / enoyl-CoA isomerase: fadB; 3-hydroxyacyl-CoA dehydrogenase: EHN06_01555, EHN06_19040, EHN06_19710.
(28) Acetoacetyl-CoA <=> Acetyl-CoA. 2 Acetyl-CoA <=> CoA + Acetoacetyl-CoA (R00238, EC 2.3.1.16, 2.3.1.9). Catalysed by acetyl-CoA C-acetyltransferase: EHN06_01560, EHN06_02510, EHN06_06875, EHN06_07810, EHN06_13410, EHN06_14020, EHN06_16760, EHN06_19035, EHN06_19715; acetyl-CoA acyltransferase: fadA.

Further reactions:
Hexadecanoic acid <=> Palmitoyl-CoA. ATP + Hexadecanoic acid + CoA <=> AMP + Palmitoyl-CoA + Diphosphate (R01280, EC 6.2.1.3). Catalysed by long-chain-fatty-acid---CoA ligase: EHN06_02545, EHN06_09050, EHN06_11255, EHN06_15015, EHN06_01435.
(S)-3-Hydroxybutanoyl-CoA <=> (R)-3-Hydroxybutanoyl-CoA (R03276, EC 5.1.2.3). Catalysed by 3-hydroxyacyl-CoA dehydrogenase / enoyl-CoA hydratase / 3-hydroxybutyryl-CoA epimerase: EHN06_07805; 3-hydroxyacyl-CoA dehydrogenase / enoyl-CoA hydratase / 3-hydroxybutyryl-CoA epimerase / enoyl-CoA isomerase: fadB.
Glutaryl-CoA => Crotonoyl-CoA. Glutaryl-CoA + FAD <=> FADH2 + Crotonoyl-CoA + CO2 (R02487, EC 1.3.8.6). Catalysed by glutaryl-CoA dehydrogenase: EHN06_01530, EHN06_20160.
cis,cis-3,6-Dodecadienoyl-CoA <=> trans,cis-Lauro-2,6-dienoyl-CoA (R04756, EC 5.3.3.8). Catalysed by 3-hydroxyacyl-CoA dehydrogenase / enoyl-CoA hydratase / 3-hydroxybutyryl-CoA epimerase / enoyl-CoA isomerase: fadB.
Primary alcohol <=> Aldehyde. Primary alcohol + NAD+ <=> Aldehyde + NADH + H+ (R00623, EC 1.1.1.1). Catalysed by alcohol dehydrogenase: EHN06_08560; S-(hydroxymethyl)glutathione dehydrogenase / alcohol dehydrogenase: EHN06_01950, EHN06_01995.
Aldehyde <=> Fatty acid. Aldehyde + NAD+ + H2O <=> Fatty acid + NADH + H+ (R00631, EC 1.2.1.3). Catalysed by aldehyde dehydrogenase (NAD+): EHN06_20810, EHN06_01575.
Fatty acid => omega-Hydroxy fatty acid. Fatty acid + Oxygen + 2 Reduced rubredoxin + 2 H+ <=> omega-Hydroxy fatty acid + 2 Oxidized rubredoxin + H2O (R01347, EC 1.14.15.3). Catalysed by alkane 1-monooxygenase: EHN06_14785, EHN06_20800.
Oxidized rubredoxin => Reduced rubredoxin. 2 Reduced rubredoxin + NAD+ + H+ <=> 2 Oxidized rubredoxin + NADH (R02000, EC 1.18.1.1, 1.18.1.3). Catalysed by 3-phenylpropionate/trans-cinnamate dioxygenase ferredoxin reductase component: EHN06_20830; rubredoxin---NAD+ reductase: EHN06_18440; rubredoxin---NAD+ reductase: EHN06_20790.
Reduced rubredoxin + Alkane => Primary alcohol + Oxidized rubredoxin. Alkane + 2 Reduced rubredoxin + Oxygen + 2 H+ <=> 2 Oxidized rubredoxin + Primary alcohol + H2O (R02281, EC 1.14.15.3). Catalysed by alkane 1-monooxygenase: EHN06_14785, EHN06_20800.

Compounds on the reference map, across all species:
CoA; Acetyl-CoA; Aldehyde; Butanoyl-CoA; Palmitoyl-CoA; Fatty acid; Primary alcohol; Acyl-carrier protein; Hexadecanoic acid; Acetoacetyl-CoA; Reduced rubredoxin; Oxidized rubredoxin; Glutarate; Hexadecanal; Glutaryl-CoA; Long-chain fatty acid; 1-Hexadecanol; Crotonoyl-CoA; (S)-3-Hydroxybutanoyl-CoA; Alkane; Lauroyl-CoA; Octanoyl-CoA; Tetradecanoyl-CoA; L-Palmitoylcarnitine; 2-trans-Dodecenoyl-CoA; omega-Hydroxy fatty acid; (R)-3-Hydroxybutanoyl-CoA; alpha-Hydroxy fatty acid; (S)-3-Hydroxyhexadecanoyl-CoA; 3-Oxopalmitoyl-CoA; (S)-3-Hydroxytetradecanoyl-CoA; 3-Oxotetradecanoyl-CoA; (S)-3-Hydroxydodecanoyl-CoA; 3-Oxododecanoyl-CoA; (S)-Hydroxydecanoyl-CoA; 3-Oxodecanoyl-CoA; (S)-3-Hydroxyoctanoyl-CoA; 3-Oxooctanoyl-CoA; (S)-Hydroxyhexanoyl-CoA; 3-Oxohexanoyl-CoA; Hexanoyl-CoA; trans-Hex-2-enoyl-CoA; trans-Hexadec-2-enoyl-CoA; trans-Tetradec-2-enoyl-CoA; Decanoyl-CoA; trans-Dec-2-enoyl-CoA; trans-Oct-2-enoyl-CoA; trans,cis-Lauro-2,6-dienoyl-CoA; cis,cis-3,6-Dodecadienoyl-CoA; Long-chain acyl-[acyl-carrier protein]

Modules complete in this genome:
beta-Oxidation, acyl-CoA synthesis (M00086)
beta-Oxidation (M00087)

Related pathways:
Citrate cycle (TCA cycle); Fatty acid biosynthesis; Glycerolipid metabolism; Glyoxylate and dicarboxylate metabolism; Butanoate metabolism
